Reactions with no subsystem in Latilactobacillus curvatus (part 2 of 2)
Subsystem of Latilactobacillus_curvatus_ELA204098__testmultiplegenomes.RAST.fbamodel (TheMEMOLab/SalmonMicrobialGenomeAtlas_SMGA), a genome-scale metabolic model of Latilactobacillus curvatus. It holds 198 reactions and 173 genes.

reaction | equation | compartment | EC | gene rule | PMID
rxn08300_c0: diacylglycerol kinase (n-C18:1) | ATP + 1,2-Diacyl-sn-glycerol dioctadec-11-enoyl <=> ADP + 1,2-dioctadec-11-enoyl-sn-glycerol 3-phosphate | cytosol_0 | 2.7.1.107 | Latilactobacillus_curvatus_ELA204098__testmultiplegenomes.RAST.CDS.1738 | -
rxn08312_c0: CDP-diacylglycerol synthetase (n-C18:1) | CTP + 1,2-dioctadec-11-enoyl-sn-glycerol 3-phosphate => PPi + H+ + CDP-1,2-dioctadec-11-enoylglycerol | cytosol_0 | 2.7.7.41 | Latilactobacillus_curvatus_ELA204098__testmultiplegenomes.RAST.CDS.1237 | -
rxn08297_c0: diacylglycerol kinase (n-C16:0) | ATP + 1,2-Diacyl-sn-glycerol dihexadecanoyl => ADP + 1,2-dihexadecanoyl-sn-glycerol 3-phosphate | cytosol_0 | 2.7.1.107 | Latilactobacillus_curvatus_ELA204098__testmultiplegenomes.RAST.CDS.1738 | -
rxn08309_c0: CDP-diacylglycerol synthetase (n-C16:0) | CTP + 1,2-dihexadecanoyl-sn-glycerol 3-phosphate => PPi + H+ + CDP-1,2-dihexadecanoylglycerol | cytosol_0 | 2.7.7.41 | Latilactobacillus_curvatus_ELA204098__testmultiplegenomes.RAST.CDS.1237 | -
rxn03406_c0: Undecaprenyl-diphospho-N-acetylmuramoyl-(N-acetylglucosamine)- | ATP + NH3 + Undecaprenyl-diphospho-N-acetylmuramoyl-(N-acetylglucosamine)-L-alanyl-D-glutamyl-L-lysyl-D-alanyl-D-alanine => ADP + Phosphate + H+ + Undecaprenyl-diphospho-N-acetylmuramoyl-(N-acetylglucosamine)-L-alanyl-D-glutaminyl-L-lysyl-D-alanyl-D-alanine | cytosol_0 | 6.3.1.2 | Latilactobacillus_curvatus_ELA204098__testmultiplegenomes.RAST.CDS.777 | -
rxn09562_c0: guanylate kinase (GMP:dATP) | H+ + dATP + GMP <=> GDP + dADP | cytosol_0 | - | Latilactobacillus_curvatus_ELA204098__testmultiplegenomes.RAST.CDS.527 or Latilactobacillus_curvatus_ELA204098__testmultiplegenomes.RAST.CDS.1784 | -
rxn01259_c0: Isomaltose 6-alpha-D-glucanohydrolase | H2O + Brachiose => 2 D-Glucose | cytosol_0 | 3.2.1.10 | Latilactobacillus_curvatus_ELA204098__testmultiplegenomes.RAST.CDS.1858 | -
rxn08933_c0: Maltodextrin glucosidase (maltotetraose) | H2O + Maltotetraose <=> D-Glucose + Amylotriose | cytosol_0 | - | Latilactobacillus_curvatus_ELA204098__testmultiplegenomes.RAST.CDS.1858 | -
rxn08936_c0: Maltodextrin glucosidase (maltoheptaose) | H2O + Maltoheptaose <=> D-Glucose + Maltohexaose | cytosol_0 | - | Latilactobacillus_curvatus_ELA204098__testmultiplegenomes.RAST.CDS.1858 | -
rxn13784_c0: RNA transcription | => RNA transcription | cytosol_0 | - | (Latilactobacillus_curvatus_ELA204098__testmultiplegenomes.RAST.CDS.1361 or Latilactobacillus_curvatus_ELA204098__testmultiplegenomes.RAST.CDS.1360 or Latilactobacillus_curvatus_ELA204098__testmultiplegenomes.RAST.CDS.625) and Latilactobacillus_curvatus_ELA204098__testmultiplegenomes.RAST.CDS.848 and Latilactobacillus_curvatus_ELA204098__testmultiplegenomes.RAST.CDS.1253 and Latilactobacillus_curvatus_ELA204098__testmultiplegenomes.RAST.CDS.1641 and Latilactobacillus_curvatus_ELA204098__testmultiplegenomes.RAST.CDS.1731 and Latilactobacillus_curvatus_ELA204098__testmultiplegenomes.RAST.CDS.847 and Latilactobacillus_curvatus_ELA204098__testmultiplegenomes.RAST.CDS.505 and Latilactobacillus_curvatus_ELA204098__testmultiplegenomes.RAST.CDS.1393 and (Latilactobacillus_curvatus_ELA204098__testmultiplegenomes.RAST.CDS.1361 or Latilactobacillus_curvatus_ELA204098__testmultiplegenomes.RAST.CDS.625 or Latilactobacillus_curvatus_ELA204098__testmultiplegenomes.RAST.CDS.1360) | -
rxn08893_c0: murein D,D-carboxypeptidase (murein5p4p) (periplasm) | H2O + two linked disacharide pentapeptide and tetrapeptide murein units (uncrosslinked, middle of chain) <=> D-Alanine + two linked disacharide tetrapeptide murein units (uncrosslinked, middle of chain) | cytosol_0 | 3.4.16.4 | Latilactobacillus_curvatus_ELA204098__testmultiplegenomes.RAST.CDS.213 or Latilactobacillus_curvatus_ELA204098__testmultiplegenomes.RAST.CDS.915 | -
rxn10317_c0: myristoyl-lipoteichoic acid synthesis (n=24), unlinked, D-alanine substituted | 24 ATP + 24 D-Alanine + Myristoyllipoteichoic acid (n=24), linked, unsubstituted => 24 PPi + 24 AMP + 50 H+ + Myristoyllipoteichoic acid (n=24), linked, D-alanine substituted | cytosol_0 | - | Latilactobacillus_curvatus_ELA204098__testmultiplegenomes.RAST.CDS.304 | -
rxn10322_c0: isopentadecanoyl-lipoteichoic acid synthesis (n=24), unlinked, D-alanine substituted | 24 ATP + 24 D-Alanine + Isopentadecanoyllipoteichoic acid (n=24), linked, unsubstituted => 24 PPi + 24 AMP + 48 H+ + Isopentadecanoyllipoteichoic acid (n=24), linked, D-alanine substituted | cytosol_0 | - | Latilactobacillus_curvatus_ELA204098__testmultiplegenomes.RAST.CDS.304 | -
rxn10321_c0: isotetradecanoyl-lipoteichoic acid synthesis (n=24), unlinked, D-alanine substituted | 24 ATP + 24 D-Alanine + Isotetradecanoyllipoteichoic acid (n=24), linked, unsubstituted => 24 PPi + 24 AMP + 48 H+ + Isotetradecanoyllipoteichoic acid (n=24), linked, D-alanine substituted | cytosol_0 | - | Latilactobacillus_curvatus_ELA204098__testmultiplegenomes.RAST.CDS.304 | -
rxn09359_c0: UDP-N-acetylmuramoyl-L-alanyl-D-gamma-glutamyl-meso-2,6-diaminopimelate-D-alanine L,D-carboxypeptidase | H2O + UDP-N-acetylmuramoyl-L-alanyl-D-gamma-glutamyl-meso-2,6-diaminopimelate-D-alanine <=> D-Alanine + UDP-N-acetylmuramoyl-L-alanyl-D-gamma-glutamyl-meso-2-6-diaminopimelate | cytosol_0 | - | Latilactobacillus_curvatus_ELA204098__testmultiplegenomes.RAST.CDS.1018 | -
rxn10316_c0: palmitoyl-lipoteichoic acid synthesis (n=24), unlinked, D-alanine substituted | 24 ATP + 24 D-Alanine + Palmitoyllipoteichoic acid (n=24), linked, unsubstituted => 24 PPi + 24 AMP + 48 H+ + Palmitoyllipoteichoic acid (n=24), linked, D-alanine substituted | cytosol_0 | - | Latilactobacillus_curvatus_ELA204098__testmultiplegenomes.RAST.CDS.304 | -
rxn10324_c0: isohexadecanoyl-lipoteichoic acid synthesis (n=24), unlinked, D-alanine substituted | 24 ATP + 24 D-Alanine + Isohexadecanoyllipoteichoic acid (n=24), linked, unsubstituted => 24 PPi + 24 AMP + 48 H+ + Isohexadecanoyllipoteichoic acid (n=24), linked, D-alanine substituted | cytosol_0 | - | Latilactobacillus_curvatus_ELA204098__testmultiplegenomes.RAST.CDS.304 | -
rxn10323_c0: anteisopentadecanoyl-lipoteichoic acid synthesis (n=24), unlinked, D-alanine substituted | 24 ATP + 24 D-Alanine + Anteisopentadecanoyllipoteichoic acid (n=24), linked, unsubstituted => 24 PPi + 24 AMP + 47 H+ + Anteisopentadecanoyllipoteichoic acid (n=24), linked, D-alanine substituted | cytosol_0 | - | Latilactobacillus_curvatus_ELA204098__testmultiplegenomes.RAST.CDS.304 | -
rxn10191_c0: D-alanine-poly(phosphoribitol) ligase | 45 ATP + 45 D-Alanine + Prenol-45n teichoic acid => 45 PPi + 45 AMP + 90 H+ + Prenol-45n teichoic acid-alanine substituted | cytosol_0 | 6.1.1.13 | Latilactobacillus_curvatus_ELA204098__testmultiplegenomes.RAST.CDS.301 and Latilactobacillus_curvatus_ELA204098__testmultiplegenomes.RAST.CDS.303 and Latilactobacillus_curvatus_ELA204098__testmultiplegenomes.RAST.CDS.304 and Latilactobacillus_curvatus_ELA204098__testmultiplegenomes.RAST.CDS.302 | -
rxn10319_c0: isoheptadecanoyl-lipoteichoic acid synthesis (n=24), unlinked, D-alanine substituted | 24 ATP + 24 D-Alanine + Isoheptadecanoyllipoteichoic acid (n=24), linked, unsubstituted => 24 PPi + 24 AMP + 48 H+ + Isoheptadecanoyllipoteichoic acid (n=24), linked, D-alanine substituted | cytosol_0 | - | Latilactobacillus_curvatus_ELA204098__testmultiplegenomes.RAST.CDS.304 | -
rxn08890_c0: murein D,D-carboxypeptidase (murein5px4p) (periplasm) | H2O + two disacharide linked murein units, pentapeptide crosslinked tetrapeptide (A2pm->D-ala) (middle of chain) <=> D-Alanine + two disacharide linked murein units, tetrapeptide corsslinked tetrapeptide (A2pm->D-ala) (middle of chain) | cytosol_0 | 3.4.16.4 | Latilactobacillus_curvatus_ELA204098__testmultiplegenomes.RAST.CDS.915 or Latilactobacillus_curvatus_ELA204098__testmultiplegenomes.RAST.CDS.213 | -
rxn10320_c0: anteisoheptadecanoyl-lipoteichoic acid synthesis (n=24), unlinked, D-alanine substituted | 24 ATP + 24 D-Alanine + Anteisoheptadecanoyllipoteichoic acid (n=24), linked, unsubstituted => 24 PPi + 24 AMP + 48 H+ + Anteisoheptadecanoyllipoteichoic acid (n=24), linked, D-alanine substituted | cytosol_0 | - | Latilactobacillus_curvatus_ELA204098__testmultiplegenomes.RAST.CDS.304 | -
rxn10318_c0: stearoyl-lipoteichoic acid synthesis (n=24), unlinked, D-alanine substituted | 24 ATP + 24 D-Alanine + Stearoyllipoteichoic acid (n=24), linked, unsubstituted => 24 PPi + 24 AMP + 48 H+ + Stearoyllipoteichoic acid (n=24), linked, D-alanine substituted | cytosol_0 | - | Latilactobacillus_curvatus_ELA204098__testmultiplegenomes.RAST.CDS.304 | -
rxn01133_c0: Acetyl-CoA:maltose O-acetyltransferase | Acetyl-CoA + Maltose => CoA + Acetyl-maltose | cytosol_0 | 2.3.1.79 | Latilactobacillus_curvatus_ELA204098__testmultiplegenomes.RAST.CDS.833 | -
rxn12643_c0: aminopeptidase | H2O + Ala-Leu => L-Alanine + L-Leucine | cytosol_0 | 3.4.13.18 | Latilactobacillus_curvatus_ELA204098__testmultiplegenomes.RAST.CDS.1705 | -
rxn13782_c0: Protein biosynthesis | => Protein biosynthesis | cytosol_0 | - | (Latilactobacillus_curvatus_ELA204098__testmultiplegenomes.RAST.CDS.1369 and Latilactobacillus_curvatus_ELA204098__testmultiplegenomes.RAST.CDS.516 and Latilactobacillus_curvatus_ELA204098__testmultiplegenomes.RAST.CDS.1642 and Latilactobacillus_curvatus_ELA204098__testmultiplegenomes.RAST.CDS.706 and Latilactobacillus_curvatus_ELA204098__testmultiplegenomes.RAST.CDS.705 and (Latilactobacillus_curvatus_ELA204098__testmultiplegenomes.RAST.CDS.431 or Latilactobacillus_curvatus_ELA204098__testmultiplegenomes.RAST.CDS.726) and Latilactobacillus_curvatus_ELA204098__testmultiplegenomes.RAST.CDS.198 and Latilactobacillus_curvatus_ELA204098__testmultiplegenomes.RAST.CDS.1065 and Latilactobacillus_curvatus_ELA204098__testmultiplegenomes.RAST.CDS.1381 and Latilactobacillus_curvatus_ELA204098__testmultiplegenomes.RAST.CDS.1373 and Latilactobacillus_curvatus_ELA204098__testmultiplegenomes.RAST.CDS.1368 and Latilactobacillus_curvatus_ELA204098__testmultiplegenomes.RAST.CDS.1064 and Latilactobacillus_curvatus_ELA204098__testmultiplegenomes.RAST.CDS.1376 and Latilactobacillus_curvatus_ELA204098__testmultiplegenomes.RAST.CDS.1524 and Latilactobacillus_curvatus_ELA204098__testmultiplegenomes.RAST.CDS.1394 and Latilactobacillus_curvatus_ELA204098__testmultiplegenomes.RAST.CDS.1400 and Latilactobacillus_curvatus_ELA204098__testmultiplegenomes.RAST.CDS.1649 and Latilactobacillus_curvatus_ELA204098__testmultiplegenomes.RAST.CDS.1375 and Latilactobacillus_curvatus_ELA204098__testmultiplegenomes.RAST.CDS.1526 and Latilactobacillus_curvatus_ELA204098__testmultiplegenomes.RAST.CDS.1651 and Latilactobacillus_curvatus_ELA204098__testmultiplegenomes.RAST.CDS.1379 and Latilactobacillus_curvatus_ELA204098__testmultiplegenomes.RAST.CDS.1337 and Latilactobacillus_curvatus_ELA204098__testmultiplegenomes.RAST.CDS.1378 and Latilactobacillus_curvatus_ELA204098__testmultiplegenomes.RAST.CDS.1632 and Latilactobacillus_curvatus_ELA204098__testmultiplegenomes.RAST.CDS.453 and Latilactobacillus_curvatus_ELA204098__testmultiplegenomes.RAST.CDS.1383 and Latilactobacillus_curvatus_ELA204098__testmultiplegenomes.RAST.CDS.930 and Latilactobacillus_curvatus_ELA204098__testmultiplegenomes.RAST.CDS.33 and Latilactobacillus_curvatus_ELA204098__testmultiplegenomes.RAST.CDS.489 and Latilactobacillus_curvatus_ELA204098__testmultiplegenomes.RAST.CDS.1416 and Latilactobacillus_curvatus_ELA204098__testmultiplegenomes.RAST.CDS.1364 and Latilactobacillus_curvatus_ELA204098__testmultiplegenomes.RAST.CDS.223 and Latilactobacillus_curvatus_ELA204098__testmultiplegenomes.RAST.CDS.229 and Latilactobacillus_curvatus_ELA204098__testmultiplegenomes.RAST.CDS.523 and (Latilactobacillus_curvatus_ELA204098__testmultiplegenomes.RAST.CDS.975 or Latilactobacillus_curvatus_ELA204098__testmultiplegenomes.RAST.CDS.765) and Latilactobacillus_curvatus_ELA204098__testmultiplegenomes.RAST.CDS.725 and Latilactobacillus_curvatus_ELA204098__testmultiplegenomes.RAST.CDS.1004 and Latilactobacillus_curvatus_ELA204098__testmultiplegenomes.RAST.CDS.1370 and Latilactobacillus_curvatus_ELA204098__testmultiplegenomes.RAST.CDS.1653 and Latilactobacillus_curvatus_ELA204098__testmultiplegenomes.RAST.CDS.540 and Latilactobacillus_curvatus_ELA204098__testmultiplegenomes.RAST.CDS.1372 and Latilactobacillus_curvatus_ELA204098__testmultiplegenomes.RAST.CDS.1829 and Latilactobacillus_curvatus_ELA204098__testmultiplegenomes.RAST.CDS.966 and Latilactobacillus_curvatus_ELA204098__testmultiplegenomes.RAST.CDS.1384 and Latilactobacillus_curvatus_ELA204098__testmultiplegenomes.RAST.CDS.1371 and Latilactobacillus_curvatus_ELA204098__testmultiplegenomes.RAST.CDS.154 and Latilactobacillus_curvatus_ELA204098__testmultiplegenomes.RAST.CDS.942 and Latilactobacillus_curvatus_ELA204098__testmultiplegenomes.RAST.CDS.1525 and Latilactobacillus_curvatus_ELA204098__testmultiplegenomes.RAST.CDS.1742 and Latilactobacillus_curvatus_ELA204098__testmultiplegenomes.RAST.CDS.1385 and Latilactobacillus_curvatus_ELA204098__testmultiplegenomes.RAST.CDS.542 and Latilactobacillus_curvatus_ELA204098__testmultiplegenomes.RAST.CDS.257 and Latilactobacillus_curvatus_ELA204098__testmultiplegenomes.RAST.CDS.1401 and Latilactobacillus_curvatus_ELA204098__testmultiplegenomes.RAST.CDS.1382 and Latilactobacillus_curvatus_ELA204098__testmultiplegenomes.RAST.CDS.970 and Latilactobacillus_curvatus_ELA204098__testmultiplegenomes.RAST.CDS.1387 and Latilactobacillus_curvatus_ELA204098__testmultiplegenomes.RAST.CDS.1139 and Latilactobacillus_curvatus_ELA204098__testmultiplegenomes.RAST.CDS.1377 and Latilactobacillus_curvatus_ELA204098__testmultiplegenomes.RAST.CDS.1391 and Latilactobacillus_curvatus_ELA204098__testmultiplegenomes.RAST.CDS.1734 and Latilactobacillus_curvatus_ELA204098__testmultiplegenomes.RAST.CDS.1735 and Latilactobacillus_curvatus_ELA204098__testmultiplegenomes.RAST.CDS.1332 and Latilactobacillus_curvatus_ELA204098__testmultiplegenomes.RAST.CDS.1392 and Latilactobacillus_curvatus_ELA204098__testmultiplegenomes.RAST.CDS.1448 and Latilactobacillus_curvatus_ELA204098__testmultiplegenomes.RAST.CDS.1363 and Latilactobacillus_curvatus_ELA204098__testmultiplegenomes.RAST.CDS.1317 and Latilactobacillus_curvatus_ELA204098__testmultiplegenomes.RAST.CDS.485 and Latilactobacillus_curvatus_ELA204098__testmultiplegenomes.RAST.CDS.1380 and Latilactobacillus_curvatus_ELA204098__testmultiplegenomes.RAST.CDS.292 and Latilactobacillus_curvatus_ELA204098__testmultiplegenomes.RAST.CDS.1374 and Latilactobacillus_curvatus_ELA204098__testmultiplegenomes.RAST.CDS.1230 and Latilactobacillus_curvatus_ELA204098__testmultiplegenomes.RAST.CDS.1386 and Latilactobacillus_curvatus_ELA204098__testmultiplegenomes.RAST.CDS.702) or Latilactobacillus_curvatus_ELA204098__testmultiplegenomes.RAST.CDS.1443 or Latilactobacillus_curvatus_ELA204098__testmultiplegenomes.RAST.CDS.971 or Latilactobacillus_curvatus_ELA204098__testmultiplegenomes.RAST.CDS.965 | -
rxn03269_c0: dTDP-6-deoxy-L-mannose:NADP+ 4-oxidoreductase | NADP + GDP-L-rhamnose <=> NADPH + H+ + GDP-4-oxo-L-rhamnose | cytosol_0 | 1.1.1.133 | Latilactobacillus_curvatus_ELA204098__testmultiplegenomes.RAST.CDS.1885 or Latilactobacillus_curvatus_ELA204098__testmultiplegenomes.RAST.CDS.1556 or Latilactobacillus_curvatus_ELA204098__testmultiplegenomes.RAST.CDS.24 or Latilactobacillus_curvatus_ELA204098__testmultiplegenomes.RAST.CDS.1942 or Latilactobacillus_curvatus_ELA204098__testmultiplegenomes.RAST.CDS.1077 | -
rxn08073_c0: N-Acetyl-D-glucosamine(anhydrous)N-Acetylmuramyl-tripeptide amidase | H2O + N-Acetyl-D-glucosamine(anhydrous)N-Acetylmuramyl-tripeptide <=> L-alanine-D-glutamate-meso-2,6-diaminoheptanedioate + N-Acetyl-D-glucosamine(anhydrous)N-Acetylmuramic acid | cytosol_0 | - | Latilactobacillus_curvatus_ELA204098__testmultiplegenomes.RAST.CDS.1806 or Latilactobacillus_curvatus_ELA204098__testmultiplegenomes.RAST.CDS.1318 | -
rxn08123_c0: anhydrous-N-Acetylmuramyl-tripeptide amidase | H2O + 1,6-anhydrous-N-Acetylmuramyl-tripeptide <=> L-alanine-D-glutamate-meso-2,6-diaminoheptanedioate + 1,6-anhydrous-N-Acetylmuramate | cytosol_0 | - | Latilactobacillus_curvatus_ELA204098__testmultiplegenomes.RAST.CDS.1806 or Latilactobacillus_curvatus_ELA204098__testmultiplegenomes.RAST.CDS.1318 | -
rxn08124_c0: anhydrous-N-Acetylmuramyl-tetrapeptide amidase | H2O + 1,6-anhydrous-N-Acetylmuramyl-tetrapeptide <=> L-alanine-D-glutamate-meso-2,6-diaminoheptanedioate-D-alanine + 1,6-anhydrous-N-Acetylmuramate | cytosol_0 | - | Latilactobacillus_curvatus_ELA204098__testmultiplegenomes.RAST.CDS.1318 or Latilactobacillus_curvatus_ELA204098__testmultiplegenomes.RAST.CDS.1806 | -
rxn10258_c0: isohexadecanoyl-Diacylglycerol kinase | ATP + 1,2-Diisohexadecanoyl-sn-glycerol => ADP + 1,2-diisohexadecanoyl-sn-glycerol 3-phosphate | cytosol_0 | 2.7.1.107 | Latilactobacillus_curvatus_ELA204098__testmultiplegenomes.RAST.CDS.1738 | -
rxn10225_c0: isohexadecanoyl-phosphatidate cytidylyltransferase | CTP + 1,2-diisohexadecanoyl-sn-glycerol 3-phosphate => PPi + H+ + CDP-1,2-diisohexadecanoylglycerol | cytosol_0 | 2.7.7.41 | Latilactobacillus_curvatus_ELA204098__testmultiplegenomes.RAST.CDS.1237 | -
rxn08847_c0: Lysophospholipase L2 (2-acylglycerophosphoglycerol, n-C14:1) | H2O + 2-Acyl-sn-glycero-3-phosphoglycerol tetradec-7-enoyl => H+ + Glycerophosphoglycerol + tetradecenoate | cytosol_0 | 3.1.1.5 | Latilactobacillus_curvatus_ELA204098__testmultiplegenomes.RAST.CDS.1833 or Latilactobacillus_curvatus_ELA204098__testmultiplegenomes.RAST.CDS.1834 | -
rxn08299_c0: diacylglycerol kinase (n-C18:0) | ATP + 1,2-Diacyl-sn-glycerol dioctadecanoyl => ADP + 1,2-dioctadecanoyl-sn-glycerol 3-phosphate | cytosol_0 | 2.7.1.107 | Latilactobacillus_curvatus_ELA204098__testmultiplegenomes.RAST.CDS.1738 | -
rxn08311_c0: CDP-diacylglycerol synthetase (n-C18:0) | CTP + 1,2-dioctadecanoyl-sn-glycerol 3-phosphate => PPi + H+ + CDP-1,2-dioctadecanoylglycerol | cytosol_0 | 2.7.7.41 | Latilactobacillus_curvatus_ELA204098__testmultiplegenomes.RAST.CDS.1237 | -
rxn01103_c0: 3-Phospho-D-glyceroyl phosphate phosphohydrolase | H2O + 1,3-Bisphospho-D-glycerate => Phosphate + H+ + 3-Phosphoglycerate | cytosol_0 | 3.6.1.7 | Latilactobacillus_curvatus_ELA204098__testmultiplegenomes.RAST.CDS.721 | -
rxn00547_c0: ATP:D-fructose 6-phosphotransferase | ATP + D-Fructose => ADP + H+ + D-fructose-6-phosphate | cytosol_0 | 2.7.1.1, 2.7.1.4 | Latilactobacillus_curvatus_ELA204098__testmultiplegenomes.RAST.CDS.1583 or Latilactobacillus_curvatus_ELA204098__testmultiplegenomes.RAST.CDS.1854 | -
rxn00558_c0: D glucose 6 phosphate aldose ketose isomerase | D-glucose-6-phosphate <=> D-fructose-6-phosphate | cytosol_0 | 5.3.1.9 | Latilactobacillus_curvatus_ELA204098__testmultiplegenomes.RAST.CDS.644 | -
rxn00559_c0: D mannose 6 phosphate aldose ketose isomerase | D-mannose-6-phosphate <=> D-fructose-6-phosphate | cytosol_0 | 5.3.1.8 | Latilactobacillus_curvatus_ELA204098__testmultiplegenomes.RAST.CDS.608 | -
rxn08025_c0: Arbutin 6-phosphate glucohydrolase | H2O + Arbutin-6P <=> D-glucose-6-phosphate + Quinol | cytosol_0 | 3.2.1.86 | Latilactobacillus_curvatus_ELA204098__testmultiplegenomes.RAST.CDS.1289 or Latilactobacillus_curvatus_ELA204098__testmultiplegenomes.RAST.CDS.998 or Latilactobacillus_curvatus_ELA204098__testmultiplegenomes.RAST.CDS.1816 or Latilactobacillus_curvatus_ELA204098__testmultiplegenomes.RAST.CDS.1635 | -
rxn09992_c0: 6 phospho beta glucosidase | H2O + Salicin-6P => D-glucose-6-phosphate + Saligenin | cytosol_0 | - | Latilactobacillus_curvatus_ELA204098__testmultiplegenomes.RAST.CDS.1289 or Latilactobacillus_curvatus_ELA204098__testmultiplegenomes.RAST.CDS.998 or Latilactobacillus_curvatus_ELA204098__testmultiplegenomes.RAST.CDS.1816 or Latilactobacillus_curvatus_ELA204098__testmultiplegenomes.RAST.CDS.1635 | -
rxn10253_c0: isoheptadecanoyl-Diacylglycerol kinase | ATP + 1,2-Diisoheptadecanoyl-sn-glycerol <=> ADP + 1,2-diisoheptadecanoyl-sn-glycerol 3-phosphate | cytosol_0 | 2.7.1.107 | Latilactobacillus_curvatus_ELA204098__testmultiplegenomes.RAST.CDS.1738 | -
rxn10220_c0: isoheptadecanoyl-phosphatidate cytidylyltransferase | CTP + 1,2-diisoheptadecanoyl-sn-glycerol 3-phosphate => PPi + H+ + CDP-1,2-diisoheptadecanoylglycerol | cytosol_0 | 2.7.7.41 | Latilactobacillus_curvatus_ELA204098__testmultiplegenomes.RAST.CDS.1237 | -
rxn10313_c0: isopentadecanoyl-lipoteichoic acid synthesis (n=24), linked, N-acetylglucosamine substituted | 24 UDP-N-acetylglucosamine + Isopentadecanoyllipoteichoic acid (n=24), linked, unsubstituted <=> 24 UDP + Isopentadecanoyllipoteichoic acid (n=24), linked, N-acetyl-D-glucosamine | cytosol_0 | 2.7.8.- | Latilactobacillus_curvatus_ELA204098__testmultiplegenomes.RAST.CDS.335 | -
rxn04132_c0: rxn04132 | H2O + 5-Hydroxyisourate => CO2 + H+ + (R)-Allantoin | cytosol_0 | - | unknown gene | -
rxn10257_c0: anteisopentadecanoyl-Diacylglycerol kinase | ATP + 1,2-Dianteisopentadecanoyl-sn-glycerol <=> ADP + 1,2-dianteisopentadecanoyl-sn-glycerol 3-phosphate | cytosol_0 | 2.7.1.107 | Latilactobacillus_curvatus_ELA204098__testmultiplegenomes.RAST.CDS.1738 | -
rxn10224_c0: anteisopentadecanoyl-phosphatidate cytidylyltransferase | CTP + 1,2-dianteisopentadecanoyl-sn-glycerol 3-phosphate => PPi + H+ + CDP-1,2-dianteisopentadecanoylglycerol | cytosol_0 | 2.7.7.41 | Latilactobacillus_curvatus_ELA204098__testmultiplegenomes.RAST.CDS.1237 | -
rxn09010_c0: 5'-nucleotidase (dIMP) | H2O + dIMP => Phosphate + Deoxyinosine | cytosol_0 | 3.1.3.5 | Latilactobacillus_curvatus_ELA204098__testmultiplegenomes.RAST.CDS.364 | -
rxn08840_c0: Lysophospholipase L2 (2-acylglycerophosphoethanolamine, n-C14:1) | H2O + 2-Acyl-sn-glycero-3-phosphoethanolamine tetradec-7-enoyl => H+ + Glycerophosphoethanolamine + tetradecenoate | cytosol_0 | 3.1.1.5 | Latilactobacillus_curvatus_ELA204098__testmultiplegenomes.RAST.CDS.1833 or Latilactobacillus_curvatus_ELA204098__testmultiplegenomes.RAST.CDS.1834 | -
rxn03892_c0: PPTT | Isopentenyldiphosphate + pendp => PPi + H+ + all-trans-Hexaprenyl diphosphate | cytosol_0 | 2.5.1.-, 2.5.1.33 | Latilactobacillus_curvatus_ELA204098__testmultiplegenomes.RAST.CDS.980 or (Latilactobacillus_curvatus_ELA204098__testmultiplegenomes.RAST.CDS.2 or Latilactobacillus_curvatus_ELA204098__testmultiplegenomes.RAST.CDS.981) | -
rxn03891_c0: trans-hexaprenyltranstransferase | Isopentenyldiphosphate + all-trans-Hexaprenyl diphosphate => PPi + H+ + all-trans-Heptaprenyl diphosphate | cytosol_0 | 2.5.1.-, 2.5.1.30 | Latilactobacillus_curvatus_ELA204098__testmultiplegenomes.RAST.CDS.980 and (Latilactobacillus_curvatus_ELA204098__testmultiplegenomes.RAST.CDS.981 or Latilactobacillus_curvatus_ELA204098__testmultiplegenomes.RAST.CDS.2) | -
rxn12008_c0: rxn12008 | Isopentenyldiphosphate + all-trans-Heptaprenyl diphosphate => PPi + H+ + Farnesylfarnesylgeraniol | cytosol_0 | 2.5.1.- | unknown gene | -
rxn10309_c0: stearoyl-lipoteichoic acid synthesis (n=24), linked, N-acetylglucosamine substituted | 24 UDP-N-acetylglucosamine + Stearoyllipoteichoic acid (n=24), linked, unsubstituted <=> 24 UDP + Stearoyllipoteichoic acid (n=24), linked, N-acetyl-D-glucosamine | cytosol_0 | 2.7.8.- | Latilactobacillus_curvatus_ELA204098__testmultiplegenomes.RAST.CDS.335 | -
rxn10315_c0: isohexadecanoyl-lipoteichoic acid synthesis (n=24), linked, N-acetylglucosamine substituted | 24 UDP-N-acetylglucosamine + Isohexadecanoyllipoteichoic acid (n=24), linked, unsubstituted <=> 24 UDP + Isohexadecanoyllipoteichoic acid (n=24), linked, N-acetyl-D-glucosamine | cytosol_0 | 2.7.8.- | Latilactobacillus_curvatus_ELA204098__testmultiplegenomes.RAST.CDS.335 | -
rxn08819_c0: Lysophospholipase L2 (2-acylglycerophosphotidate, n-C14:1) | H2O + 2-tetradec-7-enoyl-sn-glycerol 3-phosphate => 2 H+ + Glycerol-3-phosphate + tetradecenoate | cytosol_0 | 3.1.1.5 | Latilactobacillus_curvatus_ELA204098__testmultiplegenomes.RAST.CDS.1834 or Latilactobacillus_curvatus_ELA204098__testmultiplegenomes.RAST.CDS.1833 | -
rxn08898_c0: murein D,D-endopeptidase (murein4px4px4p) (periplasm) | H2O + three disacharide linked murein units (tetrapeptide crosslinked tetrapeptide (A2pm->D-ala) & tetrapeptide corsslinked tetrapeptide (A2pm->D-ala)) (middle of chain) <=> three disacharide linked murein units (tetrapeptide crosslinked tetrapeptide (A2pm->D-ala), one uncrosslinked tetrapaptide) (middle of chain) | cytosol_0 | - | Latilactobacillus_curvatus_ELA204098__testmultiplegenomes.RAST.CDS.915 or Latilactobacillus_curvatus_ELA204098__testmultiplegenomes.RAST.CDS.213 | -
rxn08294_c0: diacylglycerol kinase (n-C12:0) | ATP + 1,2-Diacyl-sn-glycerol didodecanoyl => ADP + 1,2-didodecanoyl-sn-glycerol 3-phosphate | cytosol_0 | 2.7.1.107 | Latilactobacillus_curvatus_ELA204098__testmultiplegenomes.RAST.CDS.1738 | -
rxn08306_c0: CDP-diacylglycerol synthetase (n-C12:0) | CTP + 1,2-didodecanoyl-sn-glycerol 3-phosphate => PPi + H+ + CDP-1,2-didodecanoylglycerol | cytosol_0 | 2.7.7.41 | Latilactobacillus_curvatus_ELA204098__testmultiplegenomes.RAST.CDS.1237 | -
rxn00608_c0: 6 phospho beta D glucosyl 1 4 D glucose 6 phosphoglucohydrolase | H2O + cellobiose 6-phoshate => D-Glucose + D-glucose-6-phosphate | cytosol_0 | 3.2.1.86 | Latilactobacillus_curvatus_ELA204098__testmultiplegenomes.RAST.CDS.1635 or Latilactobacillus_curvatus_ELA204098__testmultiplegenomes.RAST.CDS.1816 or Latilactobacillus_curvatus_ELA204098__testmultiplegenomes.RAST.CDS.998 or Latilactobacillus_curvatus_ELA204098__testmultiplegenomes.RAST.CDS.1289 | -
rxn03409_c0: Undecaprenyl-diphospho-N-acetylmuramoyl-(N-acetylglucosamine)- | ATP + NH3 + Undecaprenyl-diphospho-N-acetylmuramoyl--N-acetylglucosamine-L-ala-D-glu-meso-2-6-diaminopimeloyl-D-ala-D-ala => ADP + Phosphate + H+ + Undecaprenyl-diphospho-N-acetylmuramoyl-(N-acetylglucosamine)-L-alanyl-D-glutaminyl-meso-2,6-diaminopimeloyl-D-alanyl-D-alanine | cytosol_0 | 6.3.1.2 | Latilactobacillus_curvatus_ELA204098__testmultiplegenomes.RAST.CDS.777 | -
rxn04133_c0: rxn04133 | H2O + 5-Hydroxyisourate => CO2 + H+ + Allantoin | cytosol_0 | - | unknown gene | -
rxn10308_c0: myristoyl-lipoteichoic acid synthesis (n=24), linked, N-acetylglucosamine substituted | 24 UDP-N-acetylglucosamine + Myristoyllipoteichoic acid (n=24), linked, unsubstituted <=> 24 UDP + Myristoyllipoteichoic acid (n=24), linked, N-acetyl-D-glucosamine | cytosol_0 | 2.7.8.- | Latilactobacillus_curvatus_ELA204098__testmultiplegenomes.RAST.CDS.335 | -
rxn10255_c0: isotetradecanoyl-Diacylglycerol kinase | ATP + 1,2-Diisotetradecanoyl-sn-glycerol <=> ADP + 1,2-diisotetradecanoyl-sn-glycerol 3-phosphate | cytosol_0 | 2.7.1.107 | Latilactobacillus_curvatus_ELA204098__testmultiplegenomes.RAST.CDS.1738 | -
rxn10222_c0: isotetradecanoyl-phosphatidate cytidylyltransferase | CTP + 1,2-diisotetradecanoyl-sn-glycerol 3-phosphate => PPi + H+ + CDP-1,2-diisotetradecanoylglycerol | cytosol_0 | 2.7.7.41 | Latilactobacillus_curvatus_ELA204098__testmultiplegenomes.RAST.CDS.1237 | -
rxn10312_c0: isotetradecanoyl-lipoteichoic acid synthesis (n=24), linked, N-acetylglucosamine substituted | 24 UDP-N-acetylglucosamine + Isotetradecanoyllipoteichoic acid (n=24), linked, unsubstituted <=> 24 UDP + Isotetradecanoyllipoteichoic acid (n=24), linked, N-acetyl-D-glucosamine | cytosol_0 | 2.7.8.- | Latilactobacillus_curvatus_ELA204098__testmultiplegenomes.RAST.CDS.335 | -
rxn08295_c0: diacylglycerol kinase (n-C14:0) | ATP + 1,2-Diacyl-sn-glycerol ditetradecanoyl => ADP + 1,2-ditetradecanoyl-sn-glycerol 3-phosphate | cytosol_0 | 2.7.1.107 | Latilactobacillus_curvatus_ELA204098__testmultiplegenomes.RAST.CDS.1738 | -
rxn08307_c0: CDP-diacylglycerol synthetase (n-C14:0) | CTP + 1,2-ditetradecanoyl-sn-glycerol 3-phosphate => PPi + H+ + CDP-1,2-ditetradecanoylglycerol | cytosol_0 | 2.7.7.41 | Latilactobacillus_curvatus_ELA204098__testmultiplegenomes.RAST.CDS.1237 | -
rxn08298_c0: diacylglycerol kinase (n-C16:1) | ATP + 1,2-Diacyl-sn-glycerol dihexadec-9-enoyl => ADP + 1,2-dihexadec-9-enoyl-sn-glycerol 3-phosphate | cytosol_0 | 2.7.1.107 | Latilactobacillus_curvatus_ELA204098__testmultiplegenomes.RAST.CDS.1738 | -
rxn08310_c0: CDP-diacylglycerol synthetase (n-C16:1) | CTP + 1,2-dihexadec-9-enoyl-sn-glycerol 3-phosphate => PPi + H+ + CDP-1,2-dihexadec-9-enoylglycerol | cytosol_0 | 2.7.7.41 | Latilactobacillus_curvatus_ELA204098__testmultiplegenomes.RAST.CDS.1237 | -
rxn42230_c0 | 2 ATP + Reduced-Flavoproteins + 2 Cbi(II) <=> 3 H+ + 2 Triphosphate + 2 Adenosyl cobinamide + Oxidized-Flavoproteins | cytosol_0 | 2.5.1.17 | Latilactobacillus_curvatus_ELA204098__testmultiplegenomes.RAST.CDS.1352 | -
rxn10052_c0: adenylate kinase (Inorganic triphosphate) | AMP + Triphosphate <=> ADP + PPi | cytosol_0 | - | Latilactobacillus_curvatus_ELA204098__testmultiplegenomes.RAST.CDS.1389 | -
rxn23589_c0: RXN-13329 | NH3 + Glyoxalate => H2O + Iminoglycine | cytosol_0 | - | unknown gene | -
rxn08502_e0: enterobactin Fe(III) binding (spontaneous) | Enterobactin + fe3 => Fe-enterochlin | extracellular_0 | - | unknown gene | -
rxn00137_c0: Adenosine 3 5 bisphosphate 3 phosphohydrolase | Adenosine 3-5-bisphosphate + H2O => AMP + Phosphate | cytosol_0 | 3.1.3.7 | unknown gene | -
rxn08708_c0: LPS heptose kinase I (LPS core synthesis) | heptosyl-heptosyl-kdo2-lipidA + ATP => 4 H+ + ADP + phospho-heptosyl-heptosyl-kdo2-lipidA | cytosol_0 | - | unknown gene | -
rxn08712_c0: heptosyltransferase III (LPS core synthesis) | ADP-L-glycero-D-manno-heptose + phospho-heptosyl-heptosyl-kdo2-lipidA => ADP + heptosyl-phospho-heptosyl-heptosyl-kdo2-lipidA | cytosol_0 | - | unknown gene | -
rxn08709_c0: LPS heptose kinase II (LPS core synthesis) | heptosyl-phospho-heptosyl-heptosyl-kdo2-lipidA + ATP => phospho-heptosyl-phospho-heptosyl-heptosyl-kdo2-lipidA + ADP + H+ | cytosol_0 | - | unknown gene | -
rxn08954_c0: 3-deoxy-D-manno-octulosonic acid transferase III (LPS core biosynthesis) | phospho-heptosyl-phospho-heptosyl-heptosyl-kdo2-lipidA + CMP-KDO => kdo-phospho-heptosyl-phospho-heptosyl-heptosyl-kdo2-lipidA + H+ + CMP | cytosol_0 | - | unknown gene | -
rxn09225_c0: rhamnosyltransferase I (LPS core biosynthesis) | kdo-phospho-heptosyl-phospho-heptosyl-heptosyl-kdo2-lipidA + dTDP-rhamnose + 4 H+ => inner core oligosaccharide lipid A + dTDP | cytosol_0 | - | unknown gene | -
rxn08618_c0: glucosyltransferase I (LPS core synthesis) | UDP-glucose + inner core oligosaccharide lipid A => glucosyl-inner core oligosaccharide lipid A + 4 H+ + UDP | cytosol_0 | - | unknown gene | -
rxn08583_c0: galactosyltransferase I (LPS core synthesis) | glucosyl-inner core oligosaccharide lipid A + UDP-glucose => UDP + galactosyl-glucosyl-inner core oligosaccharide lipid A | cytosol_0 | - | unknown gene | -
rxn08619_c0: glucosyltransferase II (LPS core synthesis) | galactosyl-glucosyl-inner core oligosaccharide lipid A + UDP-glucose => glucosyl-galactosyl-glucosyl-inner core oligosaccharide lipid A + UDP | cytosol_0 | - | unknown gene | -
rxn08620_c0: glucosyltransferase III (LPS core synthesis) | UDP-glucose + glucosyl-galactosyl-glucosyl-inner core oligosaccharide lipid A => UDP + glucosyl-glucosyl-galactosyl-glucosyl-inner core oligosaccharide lipid A | cytosol_0 | - | unknown gene | -
rxn08713_c0: heptosyltransferase IV (LPS core synthesis) | glucosyl-glucosyl-galactosyl-glucosyl-inner core oligosaccharide lipid A + ADP-L-glycero-D-manno-heptose => ADP + core oligosaccharide lipid A | cytosol_0 | - | unknown gene | -
rxn12225_c0: 2-octaprenylphenol hydroxylase | O2 + 2 2-Octaprenylphenol => 2 2-Octaprenyl-6-hydroxyphenol | cytosol_0 | - | unknown gene | -
rxn04675_c0: menaquinone biosynthesis protein related | H+ + 2-Oxoglutarate + Isochorismate => SHCHC + CO2 + Pyruvate | cytosol_0 | 2.5.1.64, 4.1.1.71, 4.1.3.- | unknown gene | -
rxn02898_c0: O-Succinylbenzoyl-CoA 1,4-dihydroxy-2-naphthoate-lyase | Succinylbenzoyl-CoA => CoA + 1-4-Dihydroxy-2-naphthoate | cytosol_0 | 4.1.3.36 | unknown gene | -
rxn10094_c0: S-adenosylmethione:2-demethylmenaquinone methyltransferase | 2-Demethylmenaquinone 8 + S-Adenosyl-L-methionine => S-Adenosyl-homocysteine + Menaquinone 8 + H+ | cytosol_0 | - | unknown gene | -
rxn08971_c0: NADH dehydrogenase (menaquinone-8 & 0 protons) | NADH + H+ + Menaquinone 8 => NAD + Menaquinol 8 | cytosol_0 | 1.6.5.3 | Latilactobacillus_curvatus_ELA204098__testmultiplegenomes.RAST.CDS.996 or Latilactobacillus_curvatus_ELA204098__testmultiplegenomes.RAST.CDS.1940 | -
rxn08793_c0: L-Lactate dehydrogenase (menaquinone) | L-Lactate + Menaquinone 8 => Pyruvate + Menaquinol 8 | cytosol_0 | 1.1.2.3 | Latilactobacillus_curvatus_ELA204098__testmultiplegenomes.RAST.CDS.1436 | -
rxn08943_c0: Maltodextrin phosphorylase (maltoheptaose) | Phosphate + Maltoheptaose => Glucose-1-phosphate + Maltohexaose | cytosol_0 | - | unknown gene | -